One subsystem of Gut microbiome atlas model msp_1102, a genome-scale metabolic model of Firmicutes bacterium CAG:552 (metagenomic species pangenome msp_1102): 6 reactions.
The model file names no subsystems; reactions are grouped by the subsystem or pathway that their identifiers have in BiGG, VMH, KEGG or MetaCyc, so a group may be only a fragment of its pathway.

reaction | equation | compartment | EC | gene rule | PMID
L-Tryotophan indole-lyase (deaminating) | H2O + L-Tryptophan → NH3 + Pyruvate + indol | cytosol | 4.1.99.1 | - | -
N-Formylanthranilate amidohydrolase | H2O + Formylanthranilate ⇌ Formate + H+ + Anthranilate | cytosol | 3.5.1.9 | - | -
N-Formyl-L-kynurenine amidohydrolase | H2O + N-Formylkynurenine ⇌ Formate + H+ + L-Kynurenine | cytosol | 3.5.1.9 | - | -
Aryl-formylamine amidohydrolase | H2O + 5-Hydroxy-N-formylkynurenine ⇌ Formate + H+ + 5-Hydroxykynurenine | cytosol | 3.5.1.9 | - | -
Indole-3-acetaldehyde:NAD+ oxidoreductase | H2O + NAD + Indoleacetaldehyde → NADH + 2 H+ + Indoleacetate | cytosol | 1.2.1.3 | - | -
5-Hydroxyindoleacetaldehyde:NAD+ oxidoreductase | H2O + NAD + 5-Hydroxyindoleacetaldehyde → NADH + 2 H+ + 5-Hydroxyindoleacetate | cytosol | 1.2.1.3 | - | -

Subsystem: Tryptophan metabolism